Folate metabolism in Streptococcus agalactiae MRI Z1 203
Subsystem of AGORA2 Streptococcus agalactiae MRI Z1 203, a genome-scale metabolic model of Streptococcus agalactiae MRI Z1 203, version 2.01. It holds 29 reactions and 28 genes.

1. 4-amino-4-deoxychorismate synthase (ADCS), EC 2.6.1.85
   chorismate + L-glutamine → 4-amino-4-deoxychorismate + L-glutamate  (cytosol)
   Genes: 1154840.3.1538_22.peg or 1154840.3.453_21.peg

2. 4-aminobenzoate synthase (ADCL), EC 4.1.3.38
   4-amino-4-deoxychorismate → 4-Aminobenzoate + H+ + Pyruvate  (cytosol)
   Genes: 1154840.3.1538_22.peg

3. dihydropteroate synthase (DHPS), EC 2.5.1.15
   2-Amino-4-hydroxy-6-hydroxymethyl-7,8-dihydropteridine + 4-Aminobenzoate → Dihydropteroate + H2O  (cytosol)
   Genes: (WP_000690163.1 or SAG0116_RS0100190) or aroA

4. dihydrofolate synthase (DHFS), EC 6.3.2.12
   ATP + Dihydropteroate + L-glutamate → ADP + 7,8-Dihydrofolate + H+ + phosphate  (cytosol)
   Genes: 1154840.3.35_11_19.peg

5. dihydrofolate reductase (DHFOR2), EC 1.5.1.3
   7,8-Dihydrofolate + NADP+ ⇌ Folate + NADPH  (cytosol)
   Genes: SAG0116_RS0106560 or WP_000358407.1 or QOR44_RS06445

6. Dihydrofolate Reductase (DHFR), EC 1.5.1.3
   7,8-Dihydrofolate + H+ + NADPH ⇌ NADP+ + 5,6,7,8-Tetrahydrofolate  (cytosol)
   Genes: 1154840.3.1284_12.peg

7. 5-Formyltetrahydrofolate:L-glutamate N-formiminotransferase (5MTHFGLUNFT)
   5-formyltetrahydrofolate(2-) + L-glutamate ⇌ H+ + N-Formyl-L-glutamate + 5,6,7,8-Tetrahydrofolate  (cytosol)
   Genes: fmt or SAG0116_RS0103865

8. TetrahydrofolateL-glutamate gamma-ligase (ADP-forming) (FPGS_tm), EC 6.3.2.17
   ATP + L-glutamate + 5,6,7,8-Tetrahydrofolate → ADP + H+ + phosphate + Tetrahydrofolyl-[Glu](2)  (cytosol)
   Genes: 1154840.3.35_11_19.peg

9. Formate-Tetrahydrofolate Ligase (FTHFL), EC 6.3.2.17
   ATP + Formate + 5,6,7,8-Tetrahydrofolate → 10-Formyltetrahydrofolate + ADP + phosphate  (cytosol)
   Genes: SAG0116_RS0105975 or WP_000845307.1

10. Folylpolyglutamate Synthetase (10Fthf) (FPGS7), EC 6.3.2.17
   10-Formyltetrahydrofolate + ATP + 4 L-glutamate → 10-formyltetrahydrofolate-[Glu](5) + ADP + 3 H2O + H+ + phosphate  (cytosol)
   Genes: SAG0116_RS0100180 and (WP_000222112.1 or SAG0116_RS0100180)

11. Methenyltetrahydrofolate Cyclohydrolase (MTHFC), EC 3.5.4.9
   H2O + 5,10-Methenyltetrahydrofolate ⇌ 10-Formyltetrahydrofolate + H+  (cytosol)
   Genes: (WP_000845307.1 or SAG0116_RS0105975) or (SAG0116_RS0102520 and SAG0116_RS0102520)

12. Glutamate formiminotransferase (EC 2.1.2.5) @ Glutamate formyltransferase (GLUFORT)
   5-Formiminotetrahydrofolate + L-glutamate ⇌ N-Formimidoyl-L-glutamate + H+ + 5,6,7,8-Tetrahydrofolate  (cytosol)
   Genes: SAG0116_RS0103865 or fmt

13. Glycine Cleavage System (GLYCL), EC 2.1.2.10
   Glycine + NAD+ + 5,6,7,8-Tetrahydrofolate → CO2 + 5,10-Methylenetetrahydrofolate + NADH + Ammonium  (cytosol)
   Genes: WP_000686116.1 or SAG0116_RS0103225

14. methylenetetrahydrofolate reductase NADPH2 (METFR), EC 1.5.1.20
   5-Methyltetrahydrofolate + NADP+ ⇌ 2 H+ + 5,10-Methylenetetrahydrofolate + NADPH  (cytosol)
   Genes: SAG0116_RS0109900

15. Methylenetetrahydrofolate Dehydrogenase (NADP) (MTHFD), EC 1.5.1.5
   5,10-Methylenetetrahydrofolate + NADP+ ⇌ 5,10-Methenyltetrahydrofolate + NADPH  (cytosol)
   Genes: SAG0116_RS0102520 and SAG0116_RS0102520

16. aminomethyltransferase (FOMETR)
   5-formyltetrahydrofolate(2-) + H+ ⇌ H2O + 5,10-Methenyltetrahydrofolate  (cytosol)
   Genes: SAG0116_RS0103225 or WP_000686116.1

17. rxn03005 (THFHL)
   N2-Formyl-N1-(5-phospho-D-ribosyl)glycinamide + 2 H+ + 5,6,7,8-Tetrahydrofolate ⇌ N1-(5-Phospho-D-ribosyl)glycinamide + H2O + 5,10-Methenyltetrahydrofolate  (cytosol)
   Genes: WP_000686116.1 or SAG0116_RS0103225

18. dihydropteroate synthase (FOLD3), EC 2.5.1.15
   2-Amino-4-hydroxy-6-hydroxymethyl-7,8-dihydropteridine diphosphate + 4-Aminobenzoate → Dihydropteroate + Diphosphate  (cytosol)
   Genes: 1154840.3.37.peg

19. alkaline phosphatase (Dihydroneopterin) (AKP1), EC 3.1.3.1
   7,8-dihydroneopterin 3-triphosphate(4-) + 3 H2O → Dihydroneopterin + 2 H+ + 3 phosphate  (cytosol)
   Genes: QOR44_RS06790

20. dihydroneopterin aldolase (DHNPA), EC 4.1.2.25
   Dihydroneopterin → 2-Amino-4-hydroxy-6-hydroxymethyl-7,8-dihydropteridine + glycolaldehyde  (cytosol)
   Genes: 1154840.3.38_7.peg

21. 2-amino-4-hydroxy-6-hydroxymethyldihydropteridine diphosphokinase (HPPK), EC 2.7.6.3
   2-Amino-4-hydroxy-6-hydroxymethyl-7,8-dihydropteridine + ATP → 2-Amino-4-hydroxy-6-hydroxymethyl-7,8-dihydropteridine diphosphate + AMP + H+  (cytosol)
   Genes: 1154840.3.39.peg

22. Meso-diaminopimelate D-dehydrogenase (DAPMDH), EC 1.4.1.16
   meso-2,6-Diaminoheptanedioate + H2O + NADP+ ⇌ H+ + L-2-Amino-6-oxopimelate + NADPH + Ammonium  (cytosol)
   Genes: WP_000200433.1

23. Dihydroneopterin triphosphate pyrophosphatase (DNTPPA), EC 3.6.1.-
   7,8-dihydroneopterin 3-triphosphate(4-) + H2O → Dihydroneopterin monophosphate + H+ + Diphosphate  (cytosol)

24. Dihydroneopterin monophosphate dephosphorylase (DNMPPA), EC 3.6.1.-
   Dihydroneopterin monophosphate + H2O → Dihydroneopterin + phosphate  (cytosol)

25. 5-Formethyltetrahydrofolate Cyclo-Ligase (FTHFCL), EC 6.3.3.2
   5-formyltetrahydrofolate(2-) + ATP → ADP + 5,10-Methenyltetrahydrofolate + phosphate  (cytosol)
   Genes: WP_000412417.1 or SAG0116_RS0110335

26. GTP 7, 8-8, 9-Dihydrolase (r0120), EC 3.5.4.16
   GTP + H2O → Formamidopyrimidine nucleoside triphosphate  (cytosol)
   Genes: SAG0116_RS0100185

27. Formamidopyrimidine Nucleoside Triphosphate 7, 8-8, 9-Dihydrolase (r0775), EC 3.5.4.16
   Formamidopyrimidine nucleoside triphosphate + H2O → 2,5-Diaminopyrimidine nucleoside triphosphate + Formate + H+  (cytosol)
   Genes: SAG0116_RS0100185

28. GTP 7, 8-8, 9-Dihydrolase (r0777), EC 3.5.4.16
   2,5-Diaminopyrimidine nucleoside triphosphate → 2,5-Diamino-6-(5-triphosphoryl-3,4-trihydroxy-2-oxopentyl)- amino-4-oxopyrimidine  (cytosol)
   Genes: SAG0116_RS0100185

29. 2-Amino-4-Hydroxy-6- (Erythro-1, 2, 3-Trihydroxypropyl) Dihydropteridine Triphosphate 7, 8-8, 9-Dihydrolase (r0708), EC 3.5.4.16
   7,8-dihydroneopterin 3-triphosphate(4-) + H2O → 2,5-Diamino-6-(5-triphosphoryl-3,4-trihydroxy-2-oxopentyl)- amino-4-oxopyrimidine  (cytosol)
   Genes: SAG0116_RS0100185

Genes: fmt, SAG0116_RS0103865, 1154840.3.1538_22.peg, 1154840.3.453_21.peg, QOR44_RS06790, WP_000200433.1, SAG0116_RS0106560, WP_000358407.1, QOR44_RS06445, 1154840.3.1284_12.peg, 1154840.3.35_11_19.peg, 1154840.3.38_7.peg, WP_000690163.1, SAG0116_RS0100190, aroA, 1154840.3.37.peg, SAG0116_RS0103225, WP_000686116.1, SAG0116_RS0100180, WP_000222112.1, WP_000412417.1, SAG0116_RS0110335, SAG0116_RS0105975, WP_000845307.1, 1154840.3.39.peg, SAG0116_RS0109900, SAG0116_RS0102520, SAG0116_RS0100185